Transport reactions in Homo sapiens (part 22 of 23)
Subsystem of Generic genome-scale metabolic model of Homo sapiens (QuantitativeBiology/ai-hackathon-humangem), a genome-scale metabolic model of Homo sapiens. It holds 4018 reactions and 538 genes.

3710. transport of glycerol (cytosol to mitochondria) (MAR00446)
   glycerol [cytosol] <-> glycerol [mitochondria]
   Evidence: PMID 9124577

3711. transport of PE-LD pool (cytosol to extracellular) (MAR00469)
   ATP [cytosol] + H2O [cytosol] + PE-LD pool [cytosol] -> ADP [cytosol] + H+ [cytosol] + PE-LD pool [extracellular] + Pi [cytosol]
   Evidence: PMID 12663868, 16622704, 17404808

3712. Phosphatidylethanolamine Flippase (MAR01594), EC 7.6.2.1
   ATP [cytosol] + H2O [cytosol] + PE-LD pool [extracellular] -> ADP [cytosol] + H+ [cytosol] + PE-LD pool [cytosol] + Pi [cytosol]
   Genes: ABCB4 or ATP8A1 or ATP10A
   Evidence: PMID 10198212, 10856717, 11353404

3713. Phosphatidylethanolamine Flippase (MAR01596), EC 7.6.2.1
   ATP [cytosol] + H2O [cytosol] + PE-LD pool [cytosol] -> ADP [cytosol] + H+ [cytosol] + PE-LD pool [mitochondria] + Pi [cytosol]
   Genes: ATP8A1 or ATP10A
   Evidence: PMID 10198212, 10856717, 11353404

3714. transport of PE-LD pool (cytosol to mitochondria) (MAR08528)
   PE-LD pool [cytosol] <-> PE-LD pool [mitochondria]

3715. Phosphatidylethanolamine Transport (MAR01601), EC 2.3.1.12
   PE-LD pool [extracellular] <-> PE-LD pool [cytosol]
   Evidence: PMID 11591435, 12814641, 15599942, 1679347, 7487879, 8188243

3716. transport of PE-LD pool (cytosol to Golgi apparatus) (MAR08527)
   PE-LD pool [cytosol] <-> PE-LD pool [Golgi apparatus]

3717. Transport of Iron (Fe2+), Mitochondrial (MAR01046)
   Fe2+ [cytosol] + H+ [inner mitochondria] -> Fe2+ [mitochondria] + H+ [mitochondria]
   Evidence: PMID 10383398, 12755454

3718. transport of leukotriene E4 (cytosol to extracellular) (MAR01086)
   leukotriene E4 [cytosol] <-> leukotriene E4 [extracellular]
   Genes: SLC22A10
   Evidence: PMID 12883891, 12856180, 11023036, 1554704, 18021224, 4553030, 793184, 8725559, 8781017, 12739169

3719. transport of leukotriene E4 (cytosol to nucleus) (MAR01089)
   leukotriene E4 [cytosol] <-> leukotriene E4 [nucleus]

3720. transport of leukotriene A4 (cytosol to nucleus) (MAR01094)
   leukotriene A4 [cytosol] <-> leukotriene A4 [nucleus]

3721. transport of leukotriene B4 (cytosol to peroxisome) (MAR01104)
   leukotriene B4 [cytosol] <-> leukotriene B4 [peroxisome]

3722. transport of leukotriene E4 (cytosol to peroxisome) (MAR01286)
   leukotriene E4 [cytosol] -> leukotriene E4 [peroxisome]

3723. Transport of Thromboxane B2 (MAR01316)
   thromboxane B2 [cytosol] <-> thromboxane B2 [endoplasmic reticulum]

3724. transport of cholesterol (cytosol to endoplasmic reticulum) (MAR01530)
   cholesterol [cytosol] <-> cholesterol [endoplasmic reticulum]

3725. transport of cholesterol (cytosol to endoplasmic reticulum) (MAR01910)
   ATP [endoplasmic reticulum] + cholesterol [endoplasmic reticulum] + H2O [endoplasmic reticulum] -> ADP [endoplasmic reticulum] + cholesterol [cytosol] + H+ [endoplasmic reticulum] + Pi [endoplasmic reticulum]
   Evidence: PMID 15209530

3726. transport of cholesterol (cytosol to extracellular) (MAR01911)
   ATP [cytosol] + cholesterol [cytosol] + H2O [cytosol] -> ADP [cytosol] + cholesterol [extracellular] + H+ [cytosol] + Pi [cytosol]
   Genes: (ABCG5 and ABCG8) or ABCA1 or ABCG1
   Evidence: PMID 12663868, 16622704, 17404808

3727. transport of cholesterol (cytosol to Golgi apparatus) (MAR01916)
   cholesterol [cytosol] <-> cholesterol [Golgi apparatus]
   Genes: HDLBP or NPC1

3728. transport of cholesterol (cytosol to Golgi apparatus) (MAR08661)
   ATP [cytosol] + cholesterol [Golgi apparatus] + H2O [cytosol] -> ADP [cytosol] + cholesterol [cytosol] + H+ [cytosol] + Pi [cytosol]
   Genes: ABCA1

3729. transport of cholesterol (cytosol to lysosome) (MAR01917)
   cholesterol [cytosol] <-> cholesterol [lysosome]
   Genes: HDLBP or NPC1

3730. transport of cholesterol (lysosome to endoplasmic reticulum) (MAR05045)
   cholesterol [lysosome] <-> cholesterol [endoplasmic reticulum]

3731. ATP-Binding Cassette (ABC) Tcdb:3.A.1.204.5 (MAR02221)
   ATP [endoplasmic reticulum] + cholesterol [endoplasmic reticulum] + H2O [endoplasmic reticulum] -> ADP [endoplasmic reticulum] + cholesterol [extracellular] + H+ [endoplasmic reticulum] + Pi [endoplasmic reticulum]
   Genes: ABCG5 and ABCG8
   Evidence: PMID 15209530

3732. 3'-phosphoadenylyl-sulfate:cholesterol sulfotransferase (MAR01919), EC 2.8.2.2
   cholesterol + PAPS -> cholesterol-sulfate + H+ + PAP  (cytosol)
   Genes: SULT2B1 or SULT1A3

3733. transport of cholesterol-sulfate (cytosol to endoplasmic reticulum) (MAR07949)
   cholesterol-sulfate [cytosol] <-> cholesterol-sulfate [endoplasmic reticulum]

3734. Transport of Cholesterol Sulfate, Extracellular Space, within Lipoproteins (MAR11888)
   cholesterol-sulfate [cytosol] -> cholesterol-sulfate [extracellular]
   Evidence: PMID 10998465

3735. Transport of pristanoyl-CoA, Peroxisomal (MAR01647)
   pristanoyl-CoA [peroxisome] <-> pristanoyl-CoA [cytosol]

3736. Transport of Pristanoylcoa from Cytosol to Peroxisomes (MAR06775)
   ATP [cytosol] + H2O [cytosol] + pristanoyl-CoA [cytosol] -> ADP [cytosol] + H+ [cytosol] + Pi [cytosol] + pristanoyl-CoA [peroxisome]
   Genes: ABCD3
   Evidence: PMID 11356164

3737. Phosphatidylserine Scramblase (MAR01657)
   PS-LD pool [cytosol] <-> PS-LD pool [Golgi apparatus]
   Evidence: PMID 10856717

3738. Phosphatidylserine Flippase (MAR01661)
   ATP [cytosol] + H2O [cytosol] + PS-LD pool [extracellular] -> ADP [cytosol] + H+ [cytosol] + Pi [cytosol] + PS-LD pool [cytosol]
   Genes: ATP8A1 or ATP10A
   Evidence: PMID 10198212, 10856717, 11353404

3739. Phosphatidylserine Flippase (MAR01664)
   ATP [cytosol] + H2O [cytosol] + PS-LD pool [cytosol] -> ADP [cytosol] + H+ [cytosol] + Pi [cytosol] + PS-LD pool [mitochondria]
   Genes: ATP8A1 or ATP10A
   Evidence: PMID 10198212, 10856717, 11353404

3740. Transport of Phosphatidylserine (MAR01669), EC 2.7.8.8
   PS-LD pool [extracellular] <-> PS-LD pool [cytosol]

3741. Phosphatidylserine Transport by ABCa1 (MAR09901)
   ATP [cytosol] + H2O [cytosol] + PS-LD pool [cytosol] -> ADP [cytosol] + H+ [cytosol] + Pi [cytosol] + PS-LD pool [extracellular]
   Genes: ABCA1

3742. transport of 7alpha-hydroxycholest-4-en-3-one (cytosol to endoplasmic reticulum) (MAR01672)
   7alpha-hydroxycholest-4-en-3-one [cytosol] <-> 7alpha-hydroxycholest-4-en-3-one [endoplasmic reticulum]
   Evidence: PMID 12543708

3743. Active Transport (MAR02297)
   7alpha-hydroxycholest-4-en-3-one [endoplasmic reticulum] + ATP [endoplasmic reticulum] + H2O [endoplasmic reticulum] -> 7alpha-hydroxycholest-4-en-3-one [cytosol] + ADP [endoplasmic reticulum] + H+ [endoplasmic reticulum] + Pi [endoplasmic reticulum]
   Evidence: PMID 12543708

3744. Transport of 7Alpha-Hydroxycholest-4-En-3-One, Active Transport (MAR11383)
   7alpha-hydroxycholest-4-en-3-one [cytosol] + ATP [cytosol] + H2O [cytosol] -> 7alpha-hydroxycholest-4-en-3-one [extracellular] + ADP [cytosol] + H+ [cytosol] + Pi [cytosol]
   Genes: ABCB11 or ABCC3 or ABCC11
   Evidence: PMID 19498215

3745. Transport of 7Alpha-Hydroxycholest-4-En-3-One, Sodium Symport (MAR11384)
   7alpha-hydroxycholest-4-en-3-one [cytosol] + Na+ [cytosol] <-> 7alpha-hydroxycholest-4-en-3-one [extracellular] + Na+ [extracellular]
   Genes: SLC10A1
   Evidence: PMID 19498215

3746. Ribose Transport in via Proton Symporter (MAR01707)
   H+ [extracellular] + ribose [extracellular] -> H+ [cytosol] + ribose [cytosol]
   Evidence: PMID 15234337

3747. transport of ribose (cytosol to extracellular) (MAR04958)
   ribose [cytosol] <-> ribose [extracellular]
   Evidence: PMID 15234337

3748. Thiamine Transport in via Proton Symport, Mitochondrial (MAR01791), EC 2.3.1.21
   H+ [inner mitochondria] + thiamin [cytosol] -> H+ [mitochondria] + thiamin [mitochondria]
   Evidence: PMID 12014993

3749. Vitamin D3 Transport from Mitochondria (MAR01822)
   vitamin D3 [mitochondria] <-> vitamin D3 [cytosol]

3750. transport of vitamin D3 (cytosol to mitochondria) (MAR02116)
   H+ [inner mitochondria] + vitamin D3 [cytosol] -> H+ [mitochondria] + vitamin D3 [mitochondria]

3751. transport of vitamin D3 (cytosol to extracellular) (MAR08015)
   vitamin D3 [cytosol] -> vitamin D3 [extracellular]

3752. transport of calcitriol (cytosol to mitochondria) (MAR02127)
   calcitriol [cytosol] <-> calcitriol [mitochondria]

3753. calcitriol,adrenodoxin:oxygen oxidoreductase (24-hydroxylating) (MAR02141), EC 1.14.15.16
   calcitriol + H+ + NADPH + O2 -> calcitetrol + H2O + NADP+  (mitochondria)
   Genes: CYP24A1

3754. transport of fructose (cytosol to extracellular) (MAR04321)
   fructose [cytosol] <-> fructose [extracellular]
   Genes: SLC2A9 or SLC2A11 or SLC2A8 or SLC2A5 or SLC2A2 or SLC2A7
   Evidence: PMID 12750891

3755. transport of fructose (cytosol to extracellular) (MAR08872)
   fructose [extracellular] + Na+ [extracellular] -> fructose [cytosol] + Na+ [cytosol]
   Genes: SLC5A9

3756. transport of 5-aminolevulinate (cytosol to mitochondria) (MAR04743)
   5-aminolevulinate [cytosol] <-> 5-aminolevulinate [mitochondria]

3757. transport of inositol (cytosol to endoplasmic reticulum) (MAR04860)
   inositol [cytosol] -> inositol [endoplasmic reticulum]
   Evidence: PMID 10785372, 1313850, 1992775, 3085711, 7822436, 8240303

3758. transport of inositol (cytosol to extracellular) (MAR04861)
   inositol [cytosol] <-> inositol [extracellular]
   Genes: SLC2A13
   Evidence: PMID 10785372, 1313850, 1992775, 3085711, 7822436, 8240303

3759. transport of inositol (cytosol to extracellular) (MAR08911)
   inositol [extracellular] + Na+ [extracellular] -> inositol [cytosol] + Na+ [cytosol]
   Genes: SLC5A3

3760. transport of inositol (cytosol to extracellular) (MAR08912)
   inositol [extracellular] + 2 Na+ [extracellular] -> inositol [cytosol] + 2 Na+ [cytosol]
   Genes: SLC5A11 or SLC5A3

3761. transport of inositol (cytosol to extracellular) (MAR09611)
   H+ [extracellular] + inositol [extracellular] -> H+ [cytosol] + inositol [cytosol]
   Genes: SLC2A13

3762. transport of thymidine (cytosol to extracellular) (MAR04983)
   Na+ [extracellular] + thymidine [extracellular] -> Na+ [cytosol] + thymidine [cytosol]
   Genes: SLC28A1
   Evidence: PMID 12856181, 10772724

3763. transport of thymidine (cytosol to mitochondria) (MAR05033)
   thymidine [cytosol] <-> thymidine [mitochondria]
   Genes: SLC29A1
   Evidence: PMID 12838422, 12006583, 14747464, 16595656, 17187757, 17279066, 7479738

3764. transport of thymidine (cytosol to extracellular) (MAR05034)
   thymidine [cytosol] <-> thymidine [extracellular]
   Genes: SLC29A1 or SLC29A2
   Evidence: PMID 12838422, 12006583, 14747464, 16595656, 17187757, 17279066, 7479738

3765. transport of thymidine (cytosol to extracellular) (MAR06356)
   2 Na+ [extracellular] + thymidine [extracellular] -> 2 Na+ [cytosol] + thymidine [cytosol]
   Genes: SLC28A3
   Evidence: PMID 12856181

3766. transport of thymidine (cytosol to lysosome) (MAR07726)
   thymidine [cytosol] <-> thymidine [lysosome]
   Genes: SLC29A3

3767. Thymidine Transport in via Proton Symport Reversible (MAR11417)
   H+ [extracellular] + thymidine [extracellular] <-> H+ [cytosol] + thymidine [cytosol]
   Genes: SLC28A3

3768. transport of nicotinate (cytosol to extracellular) (MAR04989)
   nicotinate [cytosol] <-> nicotinate [extracellular]
   Evidence: PMID 17928533

3769. Transport of Nicotinate (MAR07154)
   H+ [extracellular] + nicotinate [extracellular] -> H+ [cytosol] + nicotinate [cytosol]
   Genes: SLC22A13
   Evidence: PMID 18411268, 15728713

3770. Nicotinate Transport by Smct1 (MAR09896)
   Na+ [extracellular] + nicotinate [extracellular] <-> Na+ [cytosol] + nicotinate [cytosol]
   Genes: SLC5A8

3771. transport of creatine (cytosol to extracellular) (MAR04992)
   creatine [cytosol] <-> creatine [extracellular]
   Genes: SLC6A8 or SLC16A9
   Evidence: PMID 11165387, 12110547, 12145274, 15918910, 3896131, 9386672

3772. transport of creatine (cytosol to extracellular) (MAR08429)
   creatine [extracellular] + 2 Na+ [extracellular] -> creatine [cytosol] + 2 Na+ [cytosol]
   Genes: SLC6A8

3773. transport of creatine (cytosol to mitochondria) (MAR08428)
   creatine [cytosol] -> creatine [mitochondria]

3774. transport of deoxyguanosine (cytosol to mitochondria) (MAR04997)
   deoxyguanosine [cytosol] -> deoxyguanosine [mitochondria]
   Genes: SLC29A1 or SLC29A2
   Evidence: PMID 12006583, 16595656, 17187757, 3566277

3775. transport of histamine (cytosol to extracellular) (MAR04999)
   histamine [cytosol] <-> histamine [extracellular]
   Genes: SLC22A2 or SLC22A3 or SLC22A1
   Evidence: PMID 12883891

3776. S-Adenosyl-L-Methionine:Histamine N-Tele-Methyltransferase, Extracellular (MAR11777)
   histamine + SAM -> H+ + N-methylhistamine + SAH  (extracellular)
   Genes: HNMT
   Evidence: PMID 12358773

3777. transport of cytidine (cytosol to extracellular) (MAR05003)
   cytidine [cytosol] <-> cytidine [extracellular]
   Genes: SLC29A1 or SLC29A2
   Evidence: PMID 12838422, 12006583, 14747464, 16595656, 17187757, 17279066, 7479738

3778. transport of cytidine (cytosol to extracellular) (MAR05038)
   cytidine [extracellular] + Na+ [extracellular] -> cytidine [cytosol] + Na+ [cytosol]
   Genes: SLC28A1
   Evidence: PMID 12856181, 10772724

3779. transport of cytidine (cytosol to lysosome) (MAR07722)
   cytidine [cytosol] <-> cytidine [lysosome]
   Genes: SLC29A3

3780. transport of cytidine (cytosol to mitochondria) (MAR07723)
   cytidine [cytosol] <-> cytidine [mitochondria]
   Genes: SLC29A1

3781. transport of cytidine (cytosol to nucleus) (MAR08447)
   cytidine [cytosol] <-> cytidine [nucleus]

3782. Cytidine Transport in via Proton Symport, Reversible (MAR11397)
   cytidine [extracellular] + H+ [extracellular] <-> cytidine [cytosol] + H+ [cytosol]
   Genes: SLC28A3

3783. transport of cytidine (cytosol to extracellular) (MAR06361)
   cytidine [extracellular] + 2 Na+ [extracellular] -> cytidine [cytosol] + 2 Na+ [cytosol]
   Genes: SLC28A3
   Evidence: PMID 12856181

3784. transport of deoxyuridine (cytosol to extracellular) (MAR05008)
   deoxyuridine [cytosol] <-> deoxyuridine [extracellular]
   Genes: SLC29A1 or SLC29A2
   Evidence: PMID 12838422, 12006583, 14747464, 16595656, 17187757, 17279066, 7479738

3785. transport of deoxyuridine (cytosol to extracellular) (MAR06352)
   deoxyuridine [extracellular] + Na+ [extracellular] -> deoxyuridine [cytosol] + Na+ [cytosol]
   Genes: SLC28A2 or SLC28A1 or SLC28A3
   Evidence: PMID 12856181, 10772724

3786. transport of deoxyuridine (cytosol to nucleus) (MAR08868)
   deoxyuridine [cytosol] <-> deoxyuridine [nucleus]

3787. transport of deoxyuridine (cytosol to extracellular) (MAR06362)
   deoxyuridine [extracellular] + 2 Na+ [extracellular] -> deoxyuridine [cytosol] + 2 Na+ [cytosol]
   Genes: SLC28A3
   Evidence: PMID 12856181

3788. transport of spermine (cytosol to extracellular) (MAR05013)
   spermine [cytosol] <-> spermine [extracellular]
   Genes: SLC22A1
   Evidence: PMID 1526979

3789. Spermine Transport via Proton Antiport (MAR11317)
   H+ [cytosol] + spermine [extracellular] <-> H+ [extracellular] + spermine [cytosol]
   Evidence: PMID 21749716

3790. transport of spermine (cytosol to peroxisome) (MAR06928)
   spermine [cytosol] <-> spermine [peroxisome]
   Genes: PXMP2
   Evidence: PMID 19352492
   Note: PXMP2 forms a non-selective pore in the peroxisomal membrane; Pxmp2-/- mice keep part of this permeability (PMID:19352492)

3791. transport of ascorbate (cytosol to extracellular) (MAR05021)
   ascorbate [extracellular] + Na+ [extracellular] -> ascorbate [cytosol] + Na+ [cytosol]
   Genes: SLC23A2 or SLC23A1
   Evidence: PMID 14977409

3792. transport of ascorbate (cytosol to extracellular) (MAR08618)
   ascorbate [cytosol] <-> ascorbate [extracellular]

3793. transport of ascorbate (cytosol to extracellular) (MAR06275)
   ascorbate [extracellular] + 2 Na+ [extracellular] -> ascorbate [cytosol] + 2 Na+ [cytosol]
   Genes: SLC23A2 or SLC23A1
   Evidence: PMID 12845532

3794. Transport of L-Ascorbate by Svct1 Or Svct2 Transporter (MAR06864)
   ascorbate [extracellular] + ATP [cytosol] + H2O [cytosol] + 2 Na+ [extracellular] -> ADP [cytosol] + ascorbate [cytosol] + H+ [cytosol] + 2 Na+ [cytosol] + Pi [cytosol]
   Genes: SLC23A2 or SLC23A1
   Evidence: PMID 18094143, 11396616, 17222174
   Note: https://doi.org/10.1258/000456306775141713 chapter 19, page 395-398

3795. transport of uridine (cytosol to extracellular) (MAR05035)
   uridine [cytosol] <-> uridine [extracellular]
   Genes: SLC29A1 or SLC29A2
   Evidence: PMID 12838422, 12006583, 14747464, 16595656, 17187757, 17279066, 7479738

3796. transport of uridine (cytosol to extracellular) (MAR06351)
   Na+ [extracellular] + uridine [extracellular] -> Na+ [cytosol] + uridine [cytosol]
   Genes: SLC28A2 or SLC28A1
   Evidence: PMID 12856181, 10772724

3797. transport of uridine (cytosol to lysosome) (MAR07718)
   uridine [cytosol] <-> uridine [lysosome]
   Genes: SLC29A3

3798. transport of uridine (cytosol to mitochondria) (MAR07719)
   uridine [cytosol] <-> uridine [mitochondria]
   Genes: SLC29A1

3799. transport of uridine (cytosol to nucleus) (MAR08862)
   uridine [cytosol] <-> uridine [nucleus]

3800. Uridine Transport in via Proton Symport Reversible (MAR11418)
   H+ [extracellular] + uridine [extracellular] <-> H+ [cytosol] + uridine [cytosol]
   Genes: SLC28A3

3801. transport of uridine (cytosol to extracellular) (MAR06358)
   2 Na+ [extracellular] + uridine [extracellular] -> 2 Na+ [cytosol] + uridine [cytosol]
   Genes: SLC28A3
   Evidence: PMID 12856181

3802. transport of deoxyadenosine (cytosol to extracellular) (MAR05039)
   deoxyadenosine [extracellular] + Na+ [extracellular] -> deoxyadenosine [cytosol] + Na+ [cytosol]
   Genes: SLC28A1
   Evidence: PMID 12856181, 10772724

3803. transport of deoxyadenosine (cytosol to extracellular) (MAR06367)
   deoxyadenosine [cytosol] <-> deoxyadenosine [extracellular]
   Genes: SLC29A1 or SLC29A2
   Evidence: PMID 12838422, 12006583, 14747464, 16595656, 17187757, 17279066, 7479738

3804. transport of deoxyadenosine (cytosol to extracellular) (MAR06363)
   deoxyadenosine [extracellular] + 2 Na+ [extracellular] -> deoxyadenosine [cytosol] + 2 Na+ [cytosol]
   Genes: SLC28A3
   Evidence: PMID 12856181

3805. transport of deoxycytidine (cytosol to extracellular) (MAR05040)
   deoxycytidine [extracellular] + Na+ [extracellular] -> deoxycytidine [cytosol] + Na+ [cytosol]
   Genes: SLC28A1
   Evidence: PMID 12856181, 10772724

3806. transport of deoxycytidine (cytosol to extracellular) (MAR06368)
   deoxycytidine [cytosol] <-> deoxycytidine [extracellular]
   Genes: SLC29A1 or SLC29A2
   Evidence: PMID 12838422, 12006583, 14747464, 16595656, 17187757, 17279066, 7479738

3807. transport of deoxycytidine (cytosol to extracellular) (MAR06364)
   deoxycytidine [extracellular] + 2 Na+ [extracellular] -> deoxycytidine [cytosol] + 2 Na+ [cytosol]
   Genes: SLC28A3
   Evidence: PMID 12856181

3808. transport of deoxycytidine (cytosol to mitochondria) (MAR08475)
   deoxycytidine [cytosol] <-> deoxycytidine [mitochondria]
   Genes: SLC29A1 or SLC29A2
   Evidence: PMID 12838422, 12006583, 14747464, 16595656, 17187757, 17279066, 7479738

3809. transport of deoxycytidine (cytosol to nucleus) (MAR08476)
   deoxycytidine [cytosol] <-> deoxycytidine [nucleus]

3810. transport of deoxyguanosine (cytosol to extracellular) (MAR05041)
   deoxyguanosine [extracellular] + Na+ [extracellular] -> deoxyguanosine [cytosol] + Na+ [cytosol]
   Genes: SLC28A2
   Evidence: PMID 12856181, 10772724

3811. transport of deoxyguanosine (cytosol to extracellular) (MAR06366)
   deoxyguanosine [cytosol] <-> deoxyguanosine [extracellular]
   Genes: SLC29A1 or SLC29A2
   Evidence: PMID 12838422, 12006583, 14747464, 16595656, 17187757, 17279066, 7479738

3812. transport of deoxyguanosine (cytosol to extracellular) (MAR06359)
   deoxyguanosine [extracellular] + 2 Na+ [extracellular] -> deoxyguanosine [cytosol] + 2 Na+ [cytosol]
   Genes: SLC28A3
   Evidence: PMID 12856181

3813. transport of Fe2+ (cytosol to mitochondria) (MAR05420)
   Fe2+ [cytosol] -> Fe2+ [mitochondria]
   Genes: SLC25A37 or SLC25A28

3814. transport of N-acetylneuraminate (cytosol to nucleus) (MAR05424)
   N-acetylneuraminate [cytosol] <-> N-acetylneuraminate [nucleus]

3815. transport of Fe2+ (cytosol to extracellular) (MAR05987)
   Fe2+ [extracellular] + H+ [extracellular] -> Fe2+ [cytosol] + H+ [cytosol]
   Genes: SLC11A1 or SLC11A2 or SLC40A1
   Evidence: PMID 14530970

3816. transport of Fe2+ (cytosol to extracellular) (MAR09197)
   Fe2+ [cytosol] -> Fe2+ [extracellular]
   Genes: SLC40A1

3817. transport of zinc (cytosol to extracellular) (MAR05989)
   H+ [extracellular] + zinc [extracellular] -> H+ [cytosol] + zinc [cytosol]
   Genes: SLC39A14 or SLC11A2 or SLC39A8 or SLC39A5 or SLC39A6 or SLC39A3 or SLC39A1 or SLC39A4 or SLC39A2 or SLC39A10
   Evidence: PMID 14530970

3818. transport of zinc (cytosol to extracellular) (MAR06370)
   zinc [cytosol] -> zinc [extracellular]
   Genes: SLC30A1
   Evidence: PMID 12748859

3819. transport of zinc (cytosol to Golgi apparatus) (MAR09199)
   zinc [cytosol] -> zinc [Golgi apparatus]
   Genes: SLC30A6 or SLC30A7

3820. transport of zinc (cytosol to endoplasmic reticulum) (MAR09200)
   zinc [cytosol] <-> zinc [endoplasmic reticulum]
   Genes: SLC39A7

3821. transport of thiamin (cytosol to extracellular) (MAR06059)
   H+ [extracellular] + thiamin [extracellular] -> H+ [cytosol] + thiamin [cytosol]
   Genes: SLC19A2 or SLC19A3
   Evidence: PMID 14770311

3822. Transport of Thiamine (MAR07592)
   ATP [cytosol] + H2O [cytosol] + thiamin [cytosol] -> ADP [cytosol] + H+ [cytosol] + Pi [cytosol] + thiamin [extracellular]
   Evidence: PMID 10964259, 8254515
   Note: https://doi.org/10.1258/000456306775141713 chapter 11, page 275

3823. Thiamine Transprot (Passive - Red Blood Cell) (MAR11320)
   thiamin [extracellular] <-> thiamin [cytosol]
   Evidence: PMID 21749716

3824. Thiamine Transport in via Proton Antiport (MAR11433)
   H+ [cytosol] + thiamin [extracellular] <-> H+ [extracellular] + thiamin [cytosol]
   Genes: SLC19A2 or SLC19A3

3825. transport of noradrenaline (cytosol to extracellular) (MAR06241)
   noradrenaline [cytosol] <-> noradrenaline [extracellular]
   Genes: SLC22A2 or SLC22A3 or SLC29A4 or SLC22A1
   Evidence: PMID 12883891

3826. transport of noradrenaline (cytosol to extracellular) (MAR06242)
   2 Na+ [extracellular] + noradrenaline [extracellular] -> 2 Na+ [cytosol] + noradrenaline [cytosol]
   Genes: SLC6A2 or SLC6A3

3827. transport of noradrenaline (cytosol to extracellular) (MAR07637)
   2 ATP [cytosol] + 2 H2O [cytosol] + 3 noradrenaline [cytosol] -> 2 ADP [cytosol] + 2 H+ [cytosol] + 3 noradrenaline [extracellular] + 2 Pi [cytosol]
   Genes: SLC18A1 or SLC18A2

3828. transport of noradrenaline (cytosol to extracellular) (MAR09615)
   Na+ [extracellular] + noradrenaline [extracellular] -> Na+ [cytosol] + noradrenaline [cytosol]
   Genes: SLC6A2 or SLC6A3

3829. transport of serotonin (cytosol to extracellular) (MAR06243)
   serotonin [cytosol] <-> serotonin [extracellular]
   Genes: SLC22A2 or SLC22A3 or SLC29A4 or SLC22A1
   Evidence: PMID 12883891

3830. transport of serotonin (cytosol to extracellular) (MAR06244)
   2 K+ [cytosol] + 2 Na+ [extracellular] + serotonin [extracellular] -> 2 K+ [extracellular] + 2 Na+ [cytosol] + serotonin [cytosol]
   Genes: SLC6A4

3831. Serotonin Transport by Ent4 (MAR09905)
   H+ [extracellular] + serotonin [extracellular] <-> H+ [cytosol] + serotonin [cytosol]
   Genes: SLC29A4

3832. transport of serotonin (cytosol to extracellular) (MAR09612)
   Na+ [extracellular] + serotonin [extracellular] -> Na+ [cytosol] + serotonin [cytosol]

3833. transport of LTD4 (cytosol to extracellular) (MAR06251)
   LTD4 [cytosol] <-> LTD4 [extracellular]
   Evidence: PMID 12883891, 12856180, 11023036, 1554704, 18021224, 4553030, 793184, 8725559, 8781017, 12739169

3834. transport of thromboxane B2 (cytosol to extracellular) (MAR06253)
   thromboxane B2 [cytosol] <-> thromboxane B2 [extracellular]
   Genes: SLC22A10
   Evidence: PMID 12883891, 12856180, 11023036, 1554704, 18021224, 4553030, 793184, 8725559, 8781017, 12739169

3835. transport of leukotriene A4 (cytosol to extracellular) (MAR06254)
   leukotriene A4 [cytosol] <-> leukotriene A4 [extracellular]
   Genes: SLC22A10
   Evidence: PMID 12883891, 12856180, 11023036, 1554704, 18021224, 4553030, 793184, 8725559, 8781017, 12739169

3836. transport of leukotriene B4 (cytosol to extracellular) (MAR06255)
   leukotriene B4 [cytosol] <-> leukotriene B4 [extracellular]
   Genes: SLC22A10
   Evidence: PMID 12883891, 12856180, 11023036, 1554704, 18021224, 4553030, 793184, 8725559, 8781017, 12739169

3837. transport of leukotriene F4 (cytosol to extracellular) (MAR06256)
   leukotriene F4 [cytosol] <-> leukotriene F4 [extracellular]
   Genes: SLC22A10
   Evidence: PMID 12883891, 12856180, 11023036, 1554704, 18021224, 4553030, 793184, 8725559, 8781017, 12739169

3838. transport of reverse triiodthyronine (cytosol to extracellular) (MAR06257)
   reverse triiodthyronine [cytosol] <-> reverse triiodthyronine [extracellular]
   Genes: SLCO4A1 or SLCO1B1 or SLCO1C1
   Evidence: PMID 12883891, 12856180, 11023036, 1554704, 18021224, 4553030, 793184, 8725559, 8781017, 12739169

3839. transport of prostaglandin A1 (cytosol to extracellular) (MAR06259)
   prostaglandin A1 [cytosol] <-> prostaglandin A1 [extracellular]
   Genes: SLC22A10
   Evidence: PMID 12883891, 12856180, 11023036, 1554704, 18021224, 4553030, 793184, 8725559, 8781017, 12739169

3840. transport of prostaglandin B1 (cytosol to extracellular) (MAR06261)
   prostaglandin B1 [cytosol] <-> prostaglandin B1 [extracellular]
   Genes: SLC22A10
   Evidence: PMID 12883891, 12856180, 11023036, 1554704, 18021224, 4553030, 793184, 8725559, 8781017, 12739169

3841. transport of prostaglandin B2 (cytosol to extracellular) (MAR06262)
   prostaglandin B2 [cytosol] <-> prostaglandin B2 [extracellular]
   Genes: SLC22A10
   Evidence: PMID 12883891, 12856180, 11023036, 1554704, 18021224, 4553030, 793184, 8725559, 8781017, 12739169

3842. transport of prostaglandin C1 (cytosol to extracellular) (MAR06263)
   prostaglandin C1 [cytosol] <-> prostaglandin C1 [extracellular]
   Genes: SLC22A10
   Evidence: PMID 12883891, 12856180, 11023036, 1554704, 18021224, 4553030, 793184, 8725559, 8781017, 12739169

3843. transport of prostaglandin C2 (cytosol to extracellular) (MAR06264)
   prostaglandin C2 [cytosol] <-> prostaglandin C2 [extracellular]
   Genes: SLC22A10
   Evidence: PMID 12883891, 12856180, 11023036, 1554704, 18021224, 4553030, 793184, 8725559, 8781017, 12739169

3844. transport of prostaglandin D1 (cytosol to extracellular) (MAR06265)
   prostaglandin D1 [cytosol] <-> prostaglandin D1 [extracellular]
   Genes: SLC22A10
   Evidence: PMID 12883891, 12856180, 11023036, 1554704, 18021224, 4553030, 793184, 8725559, 8781017, 12739169

3845. transport of deoxyinosine (cytosol to extracellular) (MAR06354)
   deoxyinosine [extracellular] + Na+ [extracellular] -> deoxyinosine [cytosol] + Na+ [cytosol]
   Genes: SLC28A2 or SLC28A3
   Evidence: PMID 12856181, 10772724

3846. transport of deoxyinosine (cytosol to extracellular) (MAR06369)
   deoxyinosine [cytosol] -> deoxyinosine [extracellular]
   Genes: SLC29A1 or SLC29A2
   Evidence: PMID 12838422, 12006583, 14747464, 16595656, 17187757, 17279066, 7479738

3847. transport of deoxyinosine (cytosol to extracellular) (MAR06365)
   deoxyinosine [extracellular] + 2 Na+ [extracellular] -> deoxyinosine [cytosol] + 2 Na+ [cytosol]
   Genes: SLC28A3
   Evidence: PMID 12856181

3848. transport of sulfotaurolithocholate (cytosol to extracellular) (MAR06392)
   ATP [cytosol] + H2O [cytosol] + sulfotaurolithocholate [cytosol] -> ADP [cytosol] + H+ [cytosol] + Pi [cytosol] + sulfotaurolithocholate [extracellular]
   Genes: ABCC1
   Evidence: PMID 17404808

3849. transport of sulfotaurolithocholate (cytosol to extracellular) (MAR09621)
   Na+ [extracellular] + sulfotaurolithocholate [extracellular] -> Na+ [cytosol] + sulfotaurolithocholate [cytosol]
   Genes: SLC10A6

3850. Release of B12 by SIMPle Diffusion (MAR06873)
   cobamide-coenzyme [cytosol] -> cobamide-coenzyme [extracellular]
   Note: https://books.google.se/books/about/Advanced_Nutrition_and_Human_Metabolism.html?id=6CBrPX8oIX8C Sareen S. Gropper, Jack L. Smith, James L. Groff (2009) Advanced nutrition and human metabolism, Wadsworth cengage learning, 5th edition, page 359-360.

3851. Transport of Adenosylcobalamin into the Intestine (MAR06884)
   cobamide-coenzyme [extracellular] -> cobamide-coenzyme [cytosol]
   Genes: CUBN and CBLIF and AMN
   Evidence: PMID 19832808
   Note: Janos Zempleni, Robert B. Rucker, Donald B. McCormick, John W. Suttie (2007) Handbook of vitamins, CRC press, chapter 13, page 418-422

3852. Transport of Glycylproline by the Apical Pept1 Amino Acid Transporters (MAR06913)
   H+ [extracellular] + Glycylproline [extracellular] -> H+ [cytosol] + Glycylproline [cytosol]
   Genes: SLC15A1
   Evidence: PMID 7858848, 14965252, 14977407, 10330047

3853. Transport of Glycylproline (MAR10486)
   Glycylproline [cytosol] <-> Glycylproline [extracellular]
   Evidence: PMID 24870542

3854. transport of nitrite (cytosol to extracellular) (MAR06991)
   nitrite [cytosol] <-> nitrite [extracellular]

3855. Nitrite Dioxide Transport, Assumed Diffusion (MAR12088)
   H+ [extracellular] + nitrite [extracellular] <-> H+ [cytosol] + nitrite [cytosol]

3856. Transport of Leucylleucine by the Apical Pept1 Amino Acid Transporters (MAR07150)
   H+ [extracellular] + Leucylleucine [extracellular] -> H+ [cytosol] + Leucylleucine [cytosol]
   Genes: SLC15A1
   Evidence: PMID 7858848, 14965252, 14977407, 10330047

3857. Transport of Leucylleucine, Reversible (MAR10485)
   Leucylleucine [cytosol] <-> Leucylleucine [extracellular]
   Evidence: PMID 24870542

3858. Transport of Prolylglycine by the Apical Pept1 Amino Acid Transporters (MAR07192)
   H+ [extracellular] + L-Prolinylglycine [extracellular] -> H+ [cytosol] + L-Prolinylglycine [cytosol]
   Genes: SLC15A1
   Evidence: PMID 7858848, 14965252, 14977407, 10330047

3859. Transport of Prolylglycine (MAR10487)
   L-Prolinylglycine [cytosol] <-> L-Prolinylglycine [extracellular]
   Evidence: PMID 24870542

3860. transport of N-acetylneuraminate (cytosol to lysosome) (MAR07196)
   H+ [cytosol] + N-acetylneuraminate [cytosol] <-> H+ [lysosome] + N-acetylneuraminate [lysosome]
   Genes: SLC17A5

3861. transport of histamine (cytosol to extracellular) (MAR07633)
   2 ATP [cytosol] + 2 H2O [cytosol] + 3 histamine [cytosol] -> 2 ADP [cytosol] + 2 H+ [cytosol] + 3 histamine [extracellular] + 2 Pi [cytosol]
   Genes: SLC18A1 or SLC18A2

3862. transport of D-aspartate (cytosol to extracellular) (MAR07639)
   D-aspartate [extracellular] + H+ [extracellular] + K+ [cytosol] + 3 Na+ [extracellular] -> D-aspartate [cytosol] + H+ [cytosol] + K+ [extracellular] + 3 Na+ [cytosol]
   Genes: SLC1A3 or SLC1A6 or SLC1A1 or SLC1A2 or SLC1A7

3863. transport of D-aspartate (cytosol to peroxisome) (MAR07640)
   D-aspartate [cytosol] <-> D-aspartate [peroxisome]
   Genes: PXMP2
   Evidence: PMID 19352492
   Note: PXMP2 forms a non-selective pore in the peroxisomal membrane; Pxmp2-/- mice keep part of this permeability (PMID:19352492)

3864. D-Aspartate Transport, Extracellular (MAR07809)
   D-aspartate [cytosol] <-> D-aspartate [extracellular]
   Note: D-aspartate may exit by diffusion or require specific transporters.

3865. Transport of Vitamin K into Lymph (MAR07659)
   phylloquinone [cytosol] -> phylloquinone [extracellular]
   Evidence: PMID 18841274

3866. transport of phylloquinone (cytosol to extracellular) (MAR08923)
   ATP [cytosol] + H2O [cytosol] + phylloquinone [extracellular] -> ADP [cytosol] + H+ [cytosol] + phylloquinone [cytosol] + Pi [cytosol]

3867. transport of calcitriol (cytosol to nucleus) (MAR07750)
   calcitriol [cytosol] <-> calcitriol [nucleus]
   Evidence: PMID 16374421

3868. transport of LTD4 (cytosol to endoplasmic reticulum) (MAR08553)
   LTD4 [cytosol] <-> LTD4 [endoplasmic reticulum]

3869. transport of leukotriene A4 (cytosol to endoplasmic reticulum) (MAR08914)
   leukotriene A4 [cytosol] <-> leukotriene A4 [endoplasmic reticulum]

3870. transport of leukotriene B4 (cytosol to endoplasmic reticulum) (MAR08915)
   leukotriene B4 [cytosol] <-> leukotriene B4 [endoplasmic reticulum]

3871. transport of D-proline (cytosol to lysosome) (MAR08928)
   D-proline [cytosol] + H+ [cytosol] <-> D-proline [lysosome] + H+ [lysosome]
   Genes: SLC36A1

3872. transport of D-proline (cytosol to extracellular) (MAR08929)
   D-proline [extracellular] + H+ [extracellular] -> D-proline [cytosol] + H+ [cytosol]
   Genes: SLC36A1

3873. D-Proline Transport, Extracellular (MAR08988)
   D-proline [cytosol] <-> D-proline [extracellular]
   Note: added during gap-filling. Diffusion into the blood is assumed.

3874. transport of etiocholanolone (cytosol to endoplasmic reticulum) (MAR09177)
   etiocholanolone [cytosol] <-> etiocholanolone [endoplasmic reticulum]

3875. Transport of 3Alpha-Hydroxy-5Beta-Androstan-17-One, Endoplasmatic Reticulum (MAR11853)
   ATP [cytosol] + etiocholanolone [endoplasmic reticulum] + H2O [cytosol] -> ADP [cytosol] + etiocholanolone [cytosol] + H+ [cytosol] + Pi [cytosol]
   Evidence: PMID 15290871

3876. transport of etiocholanolone (cytosol to extracellular) (MAR09178)
   etiocholanolone [cytosol] <-> etiocholanolone [extracellular]

3877. Transport of 3Alpha-Hydroxy-5Beta-Androstan-17-One, Extracellular (MAR11759)
   ATP [cytosol] + etiocholanolone [cytosol] + H2O [cytosol] -> ADP [cytosol] + etiocholanolone [extracellular] + H+ [cytosol] + Pi [cytosol]
   Genes: ABCB1
   Evidence: PMID 15290871

3878. transport of D-ornithine (cytosol to peroxisome) (MAR09179)
   D-ornithine [cytosol] <-> D-ornithine [peroxisome]
   Genes: PXMP2
   Evidence: PMID 19352492
   Note: PXMP2 forms a non-selective pore in the peroxisomal membrane; Pxmp2-/- mice keep part of this permeability (PMID:19352492)

3879. Transport of Ornithine, Peroxisomal (MAR11843)
   D-ornithine [peroxisome] + H+ [cytosol] <-> D-ornithine [cytosol] + H+ [peroxisome]
   Evidence: PMID 12807890

3880. transport of D-ornithine (cytosol to extracellular) (MAR09180)
   D-ornithine [cytosol] <-> D-ornithine [extracellular]

3881. Transport of Ornithine, Extracellular Space (MAR11844)
   D-ornithine [cytosol] + H+ [extracellular] <-> D-ornithine [extracellular] + H+ [cytosol]
   Evidence: PMID 12807890

3882. transport of creatinine (cytosol to extracellular) (MAR09195)
   creatinine [cytosol] <-> creatinine [extracellular]
   Genes: SLC22A2

3883. transport of creatinine (cytosol to extracellular) (MAR09619)
   creatinine [extracellular] + H+ [extracellular] -> creatinine [cytosol] + H+ [cytosol]
   Genes: SLC47A1 or SLC47A2

3884. transport of guanidine (cytosol to extracellular) (MAR09581)
   guanidine [cytosol] <-> guanidine [extracellular]
   Genes: SLC22A3 or SLC22A1

3885. transport of guanidine (cytosol to extracellular) (MAR09582)
   guanidine [extracellular] + H+ [extracellular] -> guanidine [cytosol] + H+ [cytosol]
   Genes: SLC47A1 or SLC47A2

3886. transport of metformin (cytosol to extracellular) (MAR09583)
   metformin [cytosol] <-> metformin [extracellular]
   Genes: SLC22A2 or SLC22A1

3887. transport of metformin (cytosol to extracellular) (MAR09584)
   H+ [extracellular] + metformin [extracellular] -> H+ [cytosol] + metformin [cytosol]
   Genes: SLC47A1 or SLC47A2

3888. Vitamin Transport by ABCa4 (MAR09903)
   ATP [cytosol] + H2O [cytosol] + retinal [extracellular] -> ADP [cytosol] + H+ [cytosol] + Pi [cytosol] + retinal [cytosol]
   Genes: ABCA4

3889. Transport of Retinal (MAR10483)
   retinal [cytosol] <-> retinal [extracellular]
   Evidence: PMID 24870542

3890. Transport of 6Z,9Z-Octadecadienoylcarnitine (MAR09914)
   (6Z,9Z)-octadecadienoylcarnitine [cytosol] + Na+ [cytosol] -> (6Z,9Z)-octadecadienoylcarnitine [extracellular] + Na+ [extracellular]
   Genes: SLC22A5

3891. Transport of 6Z,9Z-Octadecadienoylcarnitine (MAR11272)
   (6Z,9Z)-octadecadienoylcarnitine [extracellular] <-> (6Z,9Z)-octadecadienoylcarnitine [cytosol]

3892. Transport of L-Oleoylcarnitine (MAR09915)
   Na+ [cytosol] + octadecenoylcarnitine(5) [cytosol] -> Na+ [extracellular] + octadecenoylcarnitine(5) [extracellular]
   Genes: SLC22A5

3893. Transport of L-Oleoylcarnitine (MAR11274)
   octadecenoylcarnitine(5) [extracellular] <-> octadecenoylcarnitine(5) [cytosol]

3894. Transport of O-Octadecanoyl-R-Carnitine (MAR09916)
   Na+ [cytosol] + stearoylcarnitine [cytosol] -> Na+ [extracellular] + stearoylcarnitine [extracellular]
   Genes: SLC22A5

3895. Transport of O-Octadecanoyl-R-Carnitine (MAR11277)
   stearoylcarnitine [extracellular] <-> stearoylcarnitine [cytosol]

3896. Transport of Palmitoleoyl-Carnitine (MAR09918)
   Na+ [cytosol] + palmitoleoyl-carnitine [cytosol] -> Na+ [extracellular] + palmitoleoyl-carnitine [extracellular]
   Genes: SLC22A5

3897. Transport of Palmitoleoyl-Carnitine (MAR11270)
   palmitoleoyl-carnitine [extracellular] <-> palmitoleoyl-carnitine [cytosol]

3898. Transport of Tetradecanoyl Carnitine, Sodium Symport (MAR09961), EC 3.1.1.4
   Na+ [cytosol] + tetradecenoylcarnitine(5) [cytosol] <-> Na+ [extracellular] + tetradecenoylcarnitine(5) [extracellular]

3899. Transport of Tetradecanoyl Carnitine (MAR11280)
   tetradecenoylcarnitine(5) [extracellular] <-> tetradecenoylcarnitine(5) [cytosol]
   Evidence: PMID 19720082

3900. Transport of 12-Hydroperoxyeicosa-5, 8, 10, 14-Tetraenoate, by FATP (MAR09962), EC 3.1.1.4
   12(S)-HPETE [cytosol] + ATP [cytosol] + H2O [cytosol] -> 12(S)-HPETE [extracellular] + ADP [cytosol] + H+ [cytosol] + Pi [cytosol]
   Evidence: PMID 9831619, 5555776, 23104810